Organism: Homo sapiens
Category: Metabolic

Reactions
1. NADH + Dihydroxyacetone phosphate + Hydrogen Ion => NAD + Glycerol 3-phosphate; catalysed by Glycerol-3-phosphate dehydrogenase [NAD(+)], cytoplasmic (GPD1)
2. Docosanoyl-CoA + Glycerol 3-phosphate => Coenzyme A + LPA(22:0/0:0); catalysed by Glycerol-3-phosphate acyltransferase 1, mitochondrial (GPAM)
3. Eicosanoyl-CoA + LPA(22:0/0:0) => Coenzyme A + PA(22:0/20:0); catalysed by 1-acyl-sn-glycerol-3-phosphate acyltransferase alpha (AGPAT1)
4. Water + PA(22:0/20:0) => DG(22:0/20:0/0:0) + Phosphate; catalysed by Phosphatidate phosphatase LPIN1 (LPIN1)
5. DG(22:0/20:0/0:0) + Lauroyl-CoA => Coenzyme A + TG(22:0/20:0/12:0); catalysed by Diacylglycerol O-acyltransferase 1 (DGAT1)

Linked pathways
Glycolysis via Dihydroxyacetone phosphate

Proteins
1-acyl-sn-glycerol-3-phosphate acyltransferase alpha (AGPAT1, Q99943); Diacylglycerol O-acyltransferase 1 (DGAT1, O75907); Glycerol-3-phosphate acyltransferase 1, mitochondrial (GPAM, Q9HCL2); Glycerol-3-phosphate dehydrogenase [NAD(+)], cytoplasmic (GPD1, P21695); Phosphatidate phosphatase LPIN1 (LPIN1, Q14693)

Metabolites
Coenzyme A; DG(22:0/20:0/0:0); Dihydroxyacetone phosphate; Docosanoyl-CoA; Eicosanoyl-CoA; Glycerol 3-phosphate; Hydrogen Ion; LPA(22:0/0:0); Lauroyl-CoA; NAD; NADH; PA(22:0/20:0); Phosphate; TG(22:0/20:0/12:0); Water

Summary
A triglyceride (TG, triacylglycerol, TAG, or triacylglyceride) is an ester derived from glycerol and three fatty acids. Triglycerides are the main constituents of body fat in humans and other animals, as well as vegetable fat. They are also present in the blood to enable the bidirectional transference of adipose fat and blood glucose from the liver, and are a major component of human skin oils. (Wikipedia) De novo biosynthesis of triglycerides is also known as the phosphatidic acid pathway, and it is mainly associated with the liver and adipose tissue. All membrane-localized enzymes are coloured dark green in the image. First, dihydroxyacetone phosphate (or glycerone phosphate) from glycolysis is used by the cytosolic enzyme glycerol-3-phosphate dehydrogenase [NAD(+)] to synthesize sn-glycerol 3-phosphate. Second, the mitochondrial outer membrane enzyme glycerol-3-phosphate acyltransferase esterifies an acyl-group to the sn-1 position of sn-glycerol 3-phosphate to form 1-acyl-sn-glycerol 3-phosphate (lysophosphatidic acid or LPA). The next three steps are localized to the endoplasmic reticulum membrane. The enzyme 1-acyl-sn-glycerol-3-phosphate acyltransferase converts LPA into phosphatidic acid (1,2-diacyl-sn-glycerol 3-phosphate) by esterifying an acyl-group to the sn-2 position of the glycerol backbone. Next, magnesium-dependent phosphatidate phosphatase catalyzes the conversion of phosphatidic acid into diacylglycerol. Last, the enzyme diacylglycerol O-acyltransferase synthesizes triacylglycerol from diacylglycerol and a fatty acyl-CoA.

References
PMID 18238778, PMID 21873652, PMID 16214399, PMID 8944226, PMID 24549054, PMID 7772607, PMID 14702039, PMID 17974005

Pathway: De Novo Triacylglycerol Biosynthesis TG(22:0/20:0/12:0) (SMP0026565, PW027440)